eciCHO3595_unblocked (LewisLabUCSD/iCHO3K): Triacylglycerol Synthesis
Organism: an organism or community that the file does not name
11 reactions and 23 genes.
The model file names no subsystems; reactions are grouped by the subsystem or pathway that their identifiers have in BiGG, VMH, KEGG or MetaCyc, so a group may be only a fragment of its pathway.

- rtotal2coa c + lysophosphatidic acid => CoA + phosphatidate(2-) in the cytosol. 1-acylglycerol-3-phosphate O-acyltransferase 1, encoded by G_100758206 or G_100754963 or G_100763383 or G_100761743 or G_100757875 or G_100751939.
- h2o + phosphatidate(2-) => phosphate + Diacylglycerol in the cytosol. phosphatidic acid phosphatase, encoded by G_100774527 or G_100771106 or G_100774295 or G_100772808.
- Diacylglycerol + rtotal3coa c => CoA + triglyceride in the cytosol. diacylglycerol acyltransferase, encoded by G_100774981 or G_100755985.
- h2o + triglyceride => H+ + Diacylglycerol + r total 3 position in the cytosol. Triacylglycerol Lipase, encoded by G_100689191 or G_100768979 or G_100753746.
- h2o + Diacylglycerol => H+ + monoacylglycerol 2 + rtotal c in the cytosol. lipase, encoded by G_100755300.
- h2o + monoacylglycerol 2 => H+ + glycerol + r total 2 position in the cytosol. Acylglycerol Lipase, encoded by G_100755300.
- rtotalcoa c + monoacylglycerol 2 => CoA + Diacylglycerol in the cytosol. monoacylglycerol acyltransferase, encoded by G_100761111 or G_100766858 or G_100769277.
- dihydroxyacetone phosphate + rtotalcoa c => CoA + Dihydroxyacetone phosphate acyl ester in the cytosol. dihydroxyacetone phosphate acyltransferase, encoded by G_100765024.
- dihydroxyacetone phosphate + rtotalcoa => CoA + Dihydroxyacetone phosphate acyl ester in the peroxisome. dihydroxyacetone phosphate acyltransferase, encoded by G_100765024.
- h2o + phosphatidylglycerol(1-) => H+ + r total 2 position + 1 acyl phosphoglycerol in the extracellular space. phospholipase, encoded by G_100761489 or G_100768312 or G_100761810.
- h2o + triglyceride => H+ + Diacylglycerol + r total 3 position in the extracellular space. Triacylglycerol Lipase, extracellular, encoded by G_100689191 or G_100755300.